Pathway: Amino sugar and nucleotide sugar metabolism - Pectobacterium carotovorum subsp. carotovorum PC1
KEGG pathway pct00520
Organism: Pectobacterium carotovorum subsp. carotovorum PC1 (Prokaryotes > Bacteria > Enterobacteria > Pectobacterium)
Projected from a reference pathway through KEGG orthologs, so not all of it need apply to this organism.
Class: Metabolism > Glycan biosynthesis and metabolism

[UDP-MurNAc biosynthesis, Fru-6P => UDP-MurNAc (module M00995, complete in this genome)]
1) D-Fructose 6-phosphate => D-Glucosamine 6-phosphate. L-Glutamine + D-Fructose 6-phosphate <=> L-Glutamate + D-Glucosamine 6-phosphate (R00768, EC 2.6.1.16). Catalysed by glutamine---fructose-6-phosphate transaminase (isomerizing): PC1_4261.
2) D-Glucosamine 6-phosphate <=> alpha-D-Glucosamine 1-phosphate. alpha-D-Glucosamine 1-phosphate <=> D-Glucosamine 6-phosphate (R02060, EC 5.4.2.10). Catalysed by phosphoglucosamine mutase: PC1_0568.
3) alpha-D-Glucosamine 1-phosphate => N-Acetyl-alpha-D-glucosamine 1-phosphate. Acetyl-CoA + alpha-D-Glucosamine 1-phosphate <=> CoA + N-Acetyl-alpha-D-glucosamine 1-phosphate (R05332, EC 2.3.1.157). Catalysed by bifunctional UDP-N-acetylglucosamine pyrophosphorylase / glucosamine-1-phosphate N-acetyltransferase: PC1_4260.
4) N-Acetyl-alpha-D-glucosamine 1-phosphate => UDP-N-acetyl-alpha-D-glucosamine. UTP + N-Acetyl-alpha-D-glucosamine 1-phosphate <=> Diphosphate + UDP-N-acetyl-alpha-D-glucosamine (R00416, EC 2.7.7.23). Catalysed by bifunctional UDP-N-acetylglucosamine pyrophosphorylase / glucosamine-1-phosphate N-acetyltransferase: PC1_4260.
5) UDP-N-acetyl-alpha-D-glucosamine => UDP-N-acetyl-3-(1-carboxyvinyl)-D-glucosamine. Phosphoenolpyruvate + UDP-N-acetyl-alpha-D-glucosamine <=> UDP-N-acetyl-3-(1-carboxyvinyl)-D-glucosamine + Orthophosphate (R00660, EC 2.5.1.7). Catalysed by UDP-N-acetylglucosamine 1-carboxyvinyltransferase: PC1_0287.
6) UDP-N-acetyl-3-(1-carboxyvinyl)-D-glucosamine => UDP-N-acetylmuramate. UDP-N-acetylmuramate + NAD+ <=> UDP-N-acetyl-3-(1-carboxyvinyl)-D-glucosamine + NADH + H+ (R03191, EC 1.3.1.98). Catalysed by UDP-N-acetylmuramate dehydrogenase: PC1_0194. Alternatively: UDP-N-acetylmuramate + NADP+ <=> UDP-N-acetyl-3-(1-carboxyvinyl)-D-glucosamine + NADPH + H+ (R03192, EC 1.3.1.98). Catalysed by UDP-N-acetylmuramate dehydrogenase: PC1_0194.

[GDP-D-Rha4N biosynthesis, Fru-6P => GDP-D-Rha4N (module M01006, complete in this genome)]
1) D-Fructose 6-phosphate <=> D-Mannose 6-phosphate. D-Mannose 6-phosphate <=> D-Fructose 6-phosphate (R00772, EC 5.3.1.8). Catalysed by mannose-6-phosphate isomerase: PC1_2039.
2) D-Mannose 6-phosphate <=> D-Mannose 1-phosphate (R01818, EC 5.4.2.8). Catalysed by phosphomannomutase: PC1_1317.
3) D-Mannose 1-phosphate <=> GDP-mannose. GTP + D-Mannose 1-phosphate <=> Diphosphate + GDP-mannose (R00885, EC 2.7.7.13). Catalysed by mannose-1-phosphate guanylyltransferase: PC1_1315.
4) GDP-mannose => GDP-4-dehydro-6-deoxy-D-mannose. GDP-mannose <=> GDP-4-dehydro-6-deoxy-D-mannose + H2O (R00888, EC 4.2.1.47). Catalysed by GDPmannose 4,6-dehydratase: PC1_1312.
5) GDP-4-dehydro-6-deoxy-D-mannose => GDP-4-amino-4,6-dideoxy-alpha-D-mannose. GDP-4-amino-4,6-dideoxy-alpha-D-mannose + 2-Oxoglutarate <=> GDP-4-dehydro-6-deoxy-D-mannose + L-Glutamate (R10460, EC 2.6.1.102). Catalysed by perosamine synthetase: PC1_3480, PC1_3481, PC1_2897.

[UDP-Gal biosynthesis, Gal => UDP-Gal (module M00554, complete in this genome)]
1) alpha-D-Galactose => alpha-D-Galactose 1-phosphate. ATP + alpha-D-Galactose <=> ADP + alpha-D-Galactose 1-phosphate (R01092, EC 2.7.1.6). Catalysed by galactokinase: PC1_2952.
2) alpha-D-Galactose 1-phosphate <=> UDP-alpha-D-galactose. UDP-glucose + alpha-D-Galactose 1-phosphate <=> D-Glucose 1-phosphate + UDP-alpha-D-galactose (R00955, EC 2.7.7.12). Catalysed by UDPglucose--hexose-1-phosphate uridylyltransferase: PC1_2953.

[UDP-Glc biosynthesis, Glc => UDP-Glc (module M00549, partly present)]
1) alpha-D-Glucose => alpha-D-Glucose 6-phosphate. Reaction R01786 or R02189. No gene is listed for this step.
2) alpha-D-Glucose 6-phosphate <=> D-Glucose 1-phosphate. D-Glucose 1-phosphate <=> alpha-D-Glucose 6-phosphate (R00959, EC 5.4.2.2). Catalysed by phosphoglucomutase: PC1_1212.
3) D-Glucose 1-phosphate <=> UDP-glucose. UTP + D-Glucose 1-phosphate <=> Diphosphate + UDP-glucose (R00289, EC 2.7.7.9). Catalysed by UTP--glucose-1-phosphate uridylyltransferase: PC1_1319, PC1_1980.

[Further reactions]
  1,6-Anhydro-N-acetyl-beta-muramate => N-Acetylmuramic acid 6-phosphate. ATP + 1,6-Anhydro-N-acetyl-beta-muramate + H2O <=> ADP + N-Acetylmuramic acid 6-phosphate (R12755, EC 2.7.1.170). Catalysed by anhydro-N-acetylmuramic acid kinase: PC1_2380.
  UDP-glucose => UDP-glucuronate. UDP-glucose + H2O + 2 NAD+ <=> UDP-glucuronate + 2 NADH + 2 H+ (R00286, EC 1.1.1.22). Catalysed by UDPglucose 6-dehydrogenase: PC1_2929.
  N-Acetyl-D-glucosamine => N-Acetyl-D-glucosamine 6-phosphate. ATP + N-Acetyl-D-glucosamine <=> ADP + N-Acetyl-D-glucosamine 6-phosphate (R01201, EC 2.7.1.59). Catalysed by N-acetylglucosamine kinase: PC1_2474.
  UDP-glucose <=> UDP-alpha-D-galactose (R00291, EC 5.1.3.2). Catalysed by UDP-glucose 4-epimerase: PC1_1265.
  D-Glucosamine 6-phosphate => D-Fructose 6-phosphate. D-Glucosamine 6-phosphate + H2O <=> D-Fructose 6-phosphate + Ammonia (R00765, EC 3.5.99.6). Catalysed by glucosamine-6-phosphate deaminase: PC1_1203.
  UDP-N-acetyl-alpha-D-glucosamine <=> UDP-N-acetyl-D-mannosamine (R00420, EC 5.1.3.14). Catalysed by UDP-N-acetylglucosamine 2-epimerase (non-hydrolysing): PC1_4008.
  N-Acetyl-D-glucosamine 6-phosphate => D-Glucosamine 6-phosphate. N-Acetyl-D-glucosamine 6-phosphate + H2O <=> D-Glucosamine 6-phosphate + Acetate (R02059, EC 3.5.1.25). Catalysed by N-acetylglucosamine-6-phosphate deacetylase: PC1_1202.
  N-Acetyl-D-glucosamine => N-Acetyl-D-glucosamine 6-phosphate. Protein N(pi)-phospho-L-histidine + N-Acetyl-D-glucosamine <=> Protein histidine + N-Acetyl-D-glucosamine 6-phosphate (R05199, EC 2.7.1.193). Catalysed by sugar PTS system EIIA component: PC1_0773; N-acetylglucosamine PTS system EIICBA or EIICB component: PC1_1204.
  D-Glucosamine => D-Glucosamine 6-phosphate. ATP + D-Glucosamine <=> ADP + D-Glucosamine 6-phosphate (R01961, EC 2.7.1.8). Catalysed by glucosamine kinase: PC1_3528, PC1_3527.
  Chitobiose => N-Acetyl-D-glucosamine. Chitobiose + H2O <=> 2 N-Acetyl-D-glucosamine (R00022, EC 3.2.1.52). Catalysed by beta-N-acetylhexosaminidase: PC1_2488.
  N-Acetylmuramic acid 6-phosphate <=> N-Acetyl-D-glucosamine 6-phosphate. (R)-Lactate + N-Acetyl-D-glucosamine 6-phosphate <=> N-Acetylmuramic acid 6-phosphate + H2O (R08555, EC 4.2.1.126). Catalysed by N-acetylmuramic acid 6-phosphate etherase: PC1_3056.
  N-Acetylmuramate => N-Acetylmuramic acid 6-phosphate. N-Acetylmuramate + Protein N(pi)-phospho-L-histidine <=> N-Acetylmuramic acid 6-phosphate + Protein histidine (R08559, EC 2.7.1.192). Catalysed by sugar PTS system EIIA component: PC1_0773.
  alpha-D-Glucose 6-phosphate <=> beta-D-Fructose 6-phosphate (R02740, EC 5.3.1.9). Catalysed by glucose-6-phosphate isomerase: PC1_3768.
  alpha-D-Glucose 6-phosphate <=> D-Fructose 6-phosphate (R13199, EC 5.3.1.9). Catalysed by glucose-6-phosphate isomerase: PC1_3768.
  D-Glucose 1-phosphate <=> ADP-glucose. ATP + D-Glucose 1-phosphate <=> Diphosphate + ADP-glucose (R00948, EC 2.7.7.27). Catalysed by glucose-1-phosphate adenylyltransferase: PC1_3935.
  1,4-beta-D-Xylan => D-Xylose. D-Xylose + 1,4-beta-D-Xylan <=> 1,4-beta-D-Xylan + H2O (R01433, EC 3.2.1.37). Catalysed by xylan 1,4-beta-xylosidase: PC1_3622.
  D-Mannose => D-Mannose 6-phosphate. Protein N(pi)-phospho-L-histidine + D-Mannose <=> Protein histidine + D-Mannose 6-phosphate (R02630, EC 2.7.1.191). Catalysed by mannose PTS system EIIAB component: PC1_1926; mannose PTS system EIIC component: PC1_1925; mannose PTS system EIID component: PC1_1924.
  GDP-L-fucose <=> GDP-4-dehydro-6-deoxy-D-mannose. GDP-L-fucose + NADP+ <=> GDP-4-dehydro-6-deoxy-D-mannose + NADPH + H+ (R05692, EC 1.1.1.271). Catalysed by GDP-L-fucose synthase: PC1_1313.
  D-Fructose => D-Fructose 6-phosphate. ATP + D-Fructose <=> ADP + D-Fructose 6-phosphate (R00760, EC 2.7.1.4). Catalysed by fructokinase: PC1_0351, PC1_1005.
  D-Glucose => alpha-D-Glucose 6-phosphate. Protein N(pi)-phospho-L-histidine + D-Glucose <=> Protein histidine + alpha-D-Glucose 6-phosphate (R02738, EC 2.7.1.199). Catalysed by sugar PTS system EIIA component: PC1_0773; glucose PTS system EIICB or EIICBA component: PC1_2495; maltose/glucose PTS system EIICB component: PC1_3019.

[Other genes on the map]
  PC1_4007: nucleotide sugar dehydrogenase [K02472; EC 1.1.1.336]
  PC1_2901: nucleotide sugar dehydrogenase [K02474; EC 1.1.1.136, 1.1.1.-]
  PC1_2926: NAD-dependent epimerase/dehydratase [K10011; EC 2.1.2.13, 1.1.1.305]
  PC1_2928: DegT/DnrJ/EryC1/StrS aminotransferase [K07806; EC 2.6.1.87]
  PC1_2927: glycosyl transferase family 2 [K10012; EC 2.4.2.53]
  PC1_2925: polysaccharide deacetylase [K13014; EC 3.5.1.-]

[Modules complete in this genome]
  UDP-Gal biosynthesis, Gal => UDP-Gal (M00554)
  UDP-GlcNAc biosynthesis, prokaryotes, Fru-6P => UDP-GlcNAc (M00909)
  UDP-MurNAc biosynthesis, Fru-6P => UDP-MurNAc (M00995)
  GDP-D-Rha4N biosynthesis, Fru-6P => GDP-D-Rha4N (M01006)
  GDP-Man biosynthesis, Fru-6P => GDP-Man (M01000)
